# Cardiolipin Biosynthesis CL(8:0/8:0/i-13:0/i-15:0) (SMP0346411, PW352160)

Organism: Homo sapiens
Category: Metabolite Pathway / Metabolic

## Reactions among these elements
1. Dihydroxyacetone phosphate + NADH => Glycerol 3-phosphate + NAD; enzyme: Glycerol-3-phosphate dehydrogenase [NAD(+)], cytoplasmic (GPD1)
2. Octanoyl-CoA + Glycerol 3-phosphate => Coenzyme A + LysoPA(8:0/0:0); enzyme: Glycerol-3-phosphate acyltransferase (GPAM)
3. LysoPA(8:0/0:0) + Octanoyl-CoA => Coenzyme A + PA(8:0/8:0); enzyme: 1-Acyl-sn-glycerol-3-phosphate acyltransferase epsilon

## Proteins
Glycerol-3-phosphate dehydrogenase [NAD(+)], cytoplasmic (GPD1, P21695); 1-Acyl-sn-glycerol-3-phosphate acyltransferase epsilon (AGPAT5, Q9NUQ2); Phosphatidate cytidylyltransferase 2 (CDS2, O95674); CDP-diacylglycerol--glycerol-3-phosphate 3-phosphatidyltransferase, mitochondrial (PGS1, Q32NB8); Phosphatidylglycerophosphatase and protein-tyrosine phosphatase 1 (PTPMT1, Q8WUK0); Cardiolipin synthase (CRLS1, Q9UJA2); Glycerol-3-phosphate acyltransferase

## Genes in the diagram
GPAM

## Metabolites
CDP-DG(i-13:0/i-15:0); Coenzyme A; Cytidine monophosphate; Cytidine triphosphate; Dihydroxyacetone phosphate; Glycerol 3-phosphate; Hydrogen Ion; LysoPA(8:0/0:0); NAD; NADH; Octanoyl-CoA; PA(8:0/8:0); PG(16:0/16:0); Phosphate; Pyrophosphate; Water

## Summary
Cardiolipin (CL) is an important component of the inner mitochondrial membrane where it constitutes about 20% of the total lipid composition. It is essential for the optimal function of numerous enzymes that are involved in mitochondrial energy metabolism (Wikipedia). Cardiolipin biosynthesis occurs mainly in the mitochondria, but there also exists an alternative synthesis route for CDP-diacylglycerol that takes place in the endoplasmic reticulum. This second route may supplement this pathway. All membrane-localized enzymes are coloured dark green in the image. First, dihydroxyacetone phosphate (or glycerone phosphate) from glycolysis is used by the cytosolic enzyme glycerol-3-phosphate dehydrogenase [NAD(+)] to synthesize sn-glycerol 3-phosphate. Second, the mitochondrial outer membrane enzyme glycerol-3-phosphate acyltransferase esterifies an acyl-group to the sn-1 position of sn-glycerol 3-phosphate to form 1-acyl-sn-glycerol 3-phosphate (lysophosphatidic acid or LPA). Third, the enzyme 1-acyl-sn-glycerol-3-phosphate acyltransferase converts LPA into phosphatidic acid (PA or 1,2-diacyl-sn-glycerol 3-phosphate) by esterifying an acyl-group to the sn-2 position of the glycerol backbone. PA is then transferred to the inner mitochondrial membrane to continue cardiolipin synthesis. Fourth, magnesium-dependent phosphatidate cytidylyltransferase catalyzes the conversion of PA into CDP-diacylglycerol. Fifth, CDP-diacylglycerol--glycerol-3-phosphate 3-phosphatidyltransferase synthesizes phosphatidylglycerophosphate (PGP). Sixth, phosphatidylglycerophosphatase and protein-tyrosine phosphatase dephosphorylates PGP to form phosphatidylglycerol (PG). Last, cardiolipin synthase catalyzes the synthesis of cardiolipin by transferring a phosphatidyl group from a second CDP-diacylglycerol to PG. It requires a divalent metal cation cofactor.

## References
PMID 16678169, PMID 21173190, PMID 22409430, PMID 16460752, PMID 24549054, PMID 7772607, PMID 14702039, PMID 17974005